SRR9221959.asm1 (Gibbons-Lab/2021_microbiome_course_data): Metabolite Repair
Organism: an organism or community that the file does not name
8 reactions and 1 gene.
The model file names no subsystems; reactions are grouped by the subsystem or pathway that their identifiers have in BiGG, VMH, KEGG or MetaCyc, so a group may be only a fragment of its pathway.

1. NADH hydratase
   H2O + NADH → (R)-NADHX  (cytosol)
   Genes: k79_103_20 (can also be spontaneous)

2. NADHX epimerase
   Adenosine 5'-(3-{5-[(2S)-5-carbamoyl-2-hydroxy-3,4-dihydropyridin-1-yl]-5-deoxy-?-D-ribofuranosyl} dihydrogen diphosphate) ⇌ (R)-NADHX  (cytosol)

3. NADH hydratase
   H2O + NADH → Adenosine 5'-(3-{5-[(2S)-5-carbamoyl-2-hydroxy-3,4-dihydropyridin-1-yl]-5-deoxy-?-D-ribofuranosyl} dihydrogen diphosphate)  (cytosol)
   Genes: k79_103_20 (can also be spontaneous)

4. NADHX dehydratase
   ADP + Adenosine 5'-(3-{5-[(2S)-5-carbamoyl-2-hydroxy-3,4-dihydropyridin-1-yl]-5-deoxy-?-D-ribofuranosyl} dihydrogen diphosphate) → AMP + H+ + NADH + Phosphate  (cytosol)

5. NADPH hydratase
   H2O + NADPH → (R)-NADPHX  (cytosol)
   Genes: k79_103_20 (can also be spontaneous)

6. NADPHX epimerase
   (R)-NADPHX ⇌ (S)-NADPHX  (cytosol)

7. NADPHX dehydratase
   ADP + (S)-NADPHX → AMP + H+ + NADPH + Phosphate  (cytosol)

8. NADPH hydratase
   H2O + NADPH → (S)-NADPHX  (cytosol)
   Genes: k79_103_20 (can also be spontaneous)